One subsystem of AGORA2 Escherichia coli DEC4E, a genome-scale metabolic model of Escherichia coli DEC4E, version 2.01: 3 reactions and 11 genes.

reaction | equation | compartment | EC | gene rule | PMID
Superoxide Dismutase | 2 H+ + 2 superoxide → Hydrogen peroxide + O2 | cytosol | 1.15.1.1 | BC73_RS02840 or (BC73_RS14235 or WP_000007283.1) or (BC73_RS14275 or BC73_RS11425) or WP_001297064.1 or WP_001296937.1 | -
hydrogen peroxide reductase (thioredoxin) | Hydrogen peroxide + Reduced thioredoxin → 2 H2O + Oxidized thioredoxin | cytosol | 1.11.1.7 | BC73_RS23900 | -
Hydrogen-Peroxide:Hydrogen-Peroxide Oxidoreductase Ec:1.11.1.6 | 2 Hydrogen peroxide → 2 H2O + O2 | cytosol | 1.11.1.6 | (BC73_RS02650 or BC73_RS15930 or BC73_RS13870) or (BC73_RS02650 or BC73_RS13870 or BC73_RS15930) | -

Subsystem: ROS detoxification